# Biosynthesis of amino acids - Treponema phagedenis
KEGG pathway tphg01230
Organism: Treponema phagedenis (Prokaryotes > Bacteria > Spirochaetota > Treponema)
The steps and any description are KEGG's general ones. This genome's genes are matched to them by orthology.
Class: Pathway map

Glycolysis, core module involving three-carbon compounds (module M00002, complete in this genome)
1. Glycerone phosphate <=> D-Glyceraldehyde 3-phosphate. D-Glyceraldehyde 3-phosphate <=> Glycerone phosphate (R01015, EC 5.3.1.1). Catalysed by triosephosphate isomerase (TIM): FUT81_11365.
2. D-Glyceraldehyde 3-phosphate <=> 3-Phospho-D-glyceroyl phosphate. D-Glyceraldehyde 3-phosphate + Orthophosphate + NAD+ <=> 3-Phospho-D-glyceroyl phosphate + NADH + H+ (R01061, EC 1.2.1.12). Catalysed by glyceraldehyde 3-phosphate dehydrogenase (phosphorylating): gap (FUT81_10050).
3. 3-Phospho-D-glyceroyl phosphate <=> 3-Phospho-D-glycerate. ATP + 3-Phospho-D-glycerate <=> ADP + 3-Phospho-D-glyceroyl phosphate (R01512, EC 2.7.2.3). Catalysed by phosphoglycerate kinase: FUT81_11360.
4. 3-Phospho-D-glycerate <=> 2-Phospho-D-glycerate. 2-Phospho-D-glycerate <=> 3-Phospho-D-glycerate (R01518, EC 5.4.2.11). Catalysed by 2,3-bisphosphoglycerate-dependent phosphoglycerate mutase: gpmA (FUT81_11380), FUT81_13155.
5. 2-Phospho-D-glycerate <=> Phosphoenolpyruvate. 2-Phospho-D-glycerate <=> Phosphoenolpyruvate + H2O (R00658, EC 4.2.1.11). Catalysed by enolase 1/2/3: eno (FUT81_00830).
6. Phosphoenolpyruvate => Pyruvate. ATP + Pyruvate <=> ADP + Phosphoenolpyruvate (R00200, EC 2.7.1.40). Catalysed by pyruvate kinase: pyk (FUT81_11155).

Proline biosynthesis, glutamate => proline (module M00015, complete in this genome)
1. L-Glutamate => L-Glutamyl 5-phosphate. ATP + L-Glutamate <=> ADP + L-Glutamyl 5-phosphate (R00239, EC 2.7.2.11). Catalysed by glutamate 5-kinase: proB (FUT81_08635).
2. L-Glutamyl 5-phosphate => L-Glutamate 5-semialdehyde. L-Glutamate 5-semialdehyde + Orthophosphate + NADP+ <=> L-Glutamyl 5-phosphate + NADPH + H+ (R03313, EC 1.2.1.41). Catalysed by glutamate-5-semialdehyde dehydrogenase: FUT81_08640.
3. L-Glutamate 5-semialdehyde => (S)-1-Pyrroline-5-carboxylate. L-Glutamate 5-semialdehyde <=> (S)-1-Pyrroline-5-carboxylate + H2O (R03314). Non-enzymatic.
4. (S)-1-Pyrroline-5-carboxylate => L-Proline. L-Proline + NADP+ <=> (S)-1-Pyrroline-5-carboxylate + NADPH + H+ (R01251, EC 1.5.1.2). Catalysed by pyrroline-5-carboxylate reductase: proC (FUT81_00230), proC (FUT81_06700).

Methionine biosynthesis, aspartate => homoserine => methionine (module M00017, partly present)
1. L-Aspartate => 4-Phospho-L-aspartate. Reaction R00480. No gene is listed for this step.
2. 4-Phospho-L-aspartate => L-Aspartate 4-semialdehyde. L-Aspartate 4-semialdehyde + Orthophosphate + NADP+ <=> 4-Phospho-L-aspartate + NADPH + H+ (R02291, EC 1.2.1.11). Catalysed by aspartate-semialdehyde dehydrogenase: FUT81_04125.
3. L-Aspartate 4-semialdehyde => L-Homoserine. L-Homoserine + NAD+ <=> L-Aspartate 4-semialdehyde + NADH + H+ (R01773, EC 1.1.1.3). Catalysed by homoserine dehydrogenase: FUT81_04120. Alternatively: L-Homoserine + NADP+ <=> L-Aspartate 4-semialdehyde + NADPH + H+ (R01775, EC 1.1.1.3). Catalysed by homoserine dehydrogenase: FUT81_04120.
4. L-Homoserine => O-Succinyl-L-homoserine. Succinyl-CoA + L-Homoserine <=> CoA + O-Succinyl-L-homoserine (R01777, EC 2.3.1.46). Catalysed by homoserine O-succinyltransferase/O-acetyltransferase: metA (FUT81_04130).
5. O-Succinyl-L-homoserine => L-Cystathionine. Reaction R03260. No gene is listed for this step.
6. From the product of step 3: L-Homoserine => O-Phospho-L-homoserine. Reaction R01771. No gene is listed for this step.
7. O-Phospho-L-homoserine => L-Cystathionine. Reaction R13363. No gene is listed for this step.
8. L-Cystathionine => L-Homocysteine. L-Cystathionine + H2O <=> L-Homocysteine + Ammonia + Pyruvate (R01286, EC 4.4.1.13). Catalysed by cysteine-S-conjugate beta-lyase: FUT81_13720.
9. L-Homocysteine => L-Methionine. Reaction R00946 or R04405. No gene is listed for this step.

Pentose phosphate pathway, non-oxidative phase, fructose-6P => ribose-5P (module M00007, partly present)
1. D-Fructose 6-phosphate + D-Glyceraldehyde 3-phosphate <=> D-Erythrose 4-phosphate + D-Xylulose 5-phosphate (R01067, EC 2.2.1.1). Catalysed by transketolase: tkt (FUT81_11610), FUT81_12620, FUT81_12625.
2. D-Erythrose 4-phosphate + D-Fructose 6-phosphate <=> Sedoheptulose 7-phosphate + D-Glyceraldehyde 3-phosphate. Reaction R08575. No gene is listed for this step.
3. Sedoheptulose 7-phosphate + D-Glyceraldehyde 3-phosphate <=> D-Ribose 5-phosphate + D-Xylulose 5-phosphate (R01641, EC 2.2.1.1). Catalysed by transketolase: tkt, FUT81_12620, FUT81_12625.
4. D-Xylulose 5-phosphate <=> D-Ribulose 5-phosphate. D-Ribulose 5-phosphate <=> D-Xylulose 5-phosphate (R01529, EC 5.1.3.1). Catalysed by ribulose-phosphate 3-epimerase: rpe (FUT81_09095).
5. D-Ribulose 5-phosphate <=> D-Ribose 5-phosphate. D-Ribose 5-phosphate <=> D-Ribulose 5-phosphate (R01056, EC 5.3.1.6). Catalysed by ribose 5-phosphate isomerase A: rpiA (FUT81_03355).

Formaldehyde assimilation, ribulose monophosphate pathway (module M00345, partly present)
1. D-Ribulose 5-phosphate + Formaldehyde <=> D-arabino-Hex-3-ulose 6-phosphate. Reaction R05338. No gene is listed for this step.
2. D-arabino-Hex-3-ulose 6-phosphate <=> D-Fructose 6-phosphate. Reaction R05339. No gene is listed for this step.
3. D-Fructose 6-phosphate <=> D-Fructose 1,6-bisphosphate. ATP + D-Fructose 6-phosphate <=> ADP + D-Fructose 1,6-bisphosphate (R00756, EC 2.7.1.11). Catalysed by 6-phosphofructokinase 1: FUT81_05415; ATP-dependent phosphofructokinase / diphosphate-dependent phosphofructokinase: FUT81_01185.
4. D-Fructose 1,6-bisphosphate <=> D-Glyceraldehyde 3-phosphate. D-Fructose 1,6-bisphosphate <=> Glycerone phosphate + D-Glyceraldehyde 3-phosphate (R01068, EC 4.1.2.13). Catalysed by fructose-bisphosphate aldolase, class II: FUT81_01780, FUT81_04230.

Further reactions
* 3-Dehydroquinate => 3-Dehydroshikimate. 3-Dehydroquinate <=> 3-Dehydroshikimate + H2O (R03084, EC 4.2.1.10). Catalysed by 3-dehydroquinate dehydratase / shikimate dehydrogenase: FUT81_03360.
* 3-Dehydroshikimate => Shikimate. Shikimate + NADP+ <=> 3-Dehydroshikimate + NADPH + H+ (R02413, EC 1.1.1.25). Catalysed by 3-dehydroquinate dehydratase / shikimate dehydrogenase: FUT81_03360.
* L-Threonine => 2-Oxobutanoate. L-Threonine <=> 2-Oxobutanoate + Ammonia (R00996, EC 4.3.1.19). Catalysed by threonine dehydratase: FUT81_09680.
* L-Methionine => S-Adenosyl-L-methionine. Orthophosphate + Diphosphate + S-Adenosyl-L-methionine <=> ATP + L-Methionine + H2O (R00177, EC 2.5.1.6). Catalysed by S-adenosylmethionine synthetase: metK (FUT81_03870).
* S-Adenosyl-L-homocysteine => S-Ribosyl-L-homocysteine. S-Adenosyl-L-homocysteine + H2O <=> S-Ribosyl-L-homocysteine + Adenine (R00194, EC 3.2.2.9). Catalysed by adenosylhomocysteine nucleosidase: FUT81_01650.
* Carbamoyl phosphate + L-Ornithine => L-Citrulline. Carbamoyl phosphate + L-Ornithine <=> Orthophosphate + L-Citrulline (R01398, EC 2.1.3.3). Catalysed by ornithine carbamoyltransferase: argF (FUT81_13650).
* O-Phospho-L-homoserine => L-Threonine. O-Phospho-L-homoserine + H2O <=> L-Threonine + Orthophosphate (R01466, EC 4.2.3.1). Catalysed by threonine synthase: FUT81_07970, FUT81_14610.
* Chorismate <=> Prephenate (R01715, EC 5.4.99.5). Catalysed by chorismate mutase: aroH (FUT81_11985).
* D-Ribose 5-phosphate => 5-Phospho-alpha-D-ribose 1-diphosphate. ATP + D-Ribose 5-phosphate <=> AMP + 5-Phospho-alpha-D-ribose 1-diphosphate (R01049, EC 2.7.6.1). Catalysed by ribose-phosphate pyrophosphokinase: prs (FUT81_00985).
* L-Histidinol phosphate => L-Histidinol. L-Histidinol phosphate + H2O <=> L-Histidinol + Orthophosphate (R03013, EC 3.1.3.15). Catalysed by histidinol-phosphatase (PHP family): FUT81_09890.
* L-Aspartate => L-Asparagine. ATP + L-Aspartate + Ammonia <=> AMP + Diphosphate + L-Asparagine (R00483, EC 6.3.1.1). Catalysed by aspartate--ammonia ligase: FUT81_06270.
* L-Glutamine => L-Glutamate. 2 L-Glutamate + NADP+ <=> L-Glutamine + 2-Oxoglutarate + NADPH + H+ (R00114, EC 1.4.1.13). Catalysed by glutamate synthase (NADPH) small chain: gltA (FUT81_08570).
* L-Threonine <=> Glycine. L-Threonine <=> Glycine + Acetaldehyde (R00751, EC 4.1.2.48). Catalysed by threonine aldolase: FUT81_06305, ltaE (FUT81_13945).
* Glycine <=> L-Serine. 5,10-Methylenetetrahydrofolate + Glycine + H2O <=> Tetrahydrofolate + L-Serine (R00945, EC 2.1.2.1). Catalysed by glycine hydroxymethyltransferase: FUT81_05845.
* L-Serine => Pyruvate. L-Serine <=> Pyruvate + Ammonia (R00220, EC 4.3.1.17, 4.3.1.19). Catalysed by L-serine dehydratase: sdaAA (FUT81_07575), sdaAB (FUT81_07580); threonine dehydratase: FUT81_09680.
* (S)-1-Pyrroline-5-carboxylate => L-Proline. L-Proline + NAD+ <=> (S)-1-Pyrroline-5-carboxylate + NADH + H+ (R01248, EC 1.5.1.2). Catalysed by pyrroline-5-carboxylate reductase: proC.

Modules complete in this genome
* Glycolysis, core module involving three-carbon compounds (M00002)
* PRPP biosynthesis, ribose-5P => PRPP (M00005)
* Proline biosynthesis, glutamate => proline (M00015)
